model (aimeepotter/Gc_GENRE_2022): Alternate Carbon Metabolism
Organism: an organism or community that the file does not name
3 reactions and 3 genes.
The model file names no subsystems; reactions are grouped by the subsystem or pathway that their identifiers have in BiGG, VMH, KEGG or MetaCyc, so a group may be only a fragment of its pathway.

- D-Ribulose-5-phosphate → D-Arabinose-5-phosphate in the cytosol. Arabinose-5-phosphate isomerase (EC 5.3.1.13), encoded by NGO1609. Rhea 23104, 23105; KEGG R01530; MetaNetX MNXR95132.
- Dihydroxyacetone-phosphate + H + Nicotinamide-adenine-dinucleotide-phosphate--reduced → Glycerol-3-phosphate + Nicotinamide-adenine-dinucleotide-phosphate in the cytosol. Glycerol-3-phosphate dehydrogenase (NADP) (EC 1.1.1.94), encoded by NGO2021. Rhea 11096, 11097; KEGG R00844; MetaNetX MNXR99877.
- UDPglucose → UDPgalactose in the cytosol. UDPglucose 4-epimerase (EC 5.1.3.2), encoded by NGO1896. Rhea 22168, 22169; KEGG R00291; MetaNetX MNXR143428.